One subsystem of AU3 (SystemsBioinformatics/pub-data), a genome-scale metabolic model of Lactiplantibacillus plantarum WCFS1: 6 reactions and 6 genes.

- Nicotinamide adenine dinucleotide + Benzaldehyde + H2O ⇌ Nicotinamide adenine dinucleotide - reduced + Benzoate + 2 H+ in the cytosol. Benzaldehyde dehydrogenase (EC 1.2.1.28, 1.2.1.29), encoded by lp_3092.
- Coenzyme A + 4 H+ + Benzoate + ATP C10H12N5O13P3 → AMP C10H12N5O7P + Diphosphate + Benzoyl-CoA in the cytosol. Benzoate CoA ligase (EC 6.2.1.25), encoded by (lp_0578) or (lp_0581) or (lp_2019).
- Phenylphosphate + H2O + CO2 ⇌ H+ + 4-Hydroxybenzoate + Phosphate in the cytosol. Phenylphosphate carboxylase (EC 6.4.1.-), encoded by lp_2945.
- 4-Hydroxybenzaldehyde + Nicotinamide adenine dinucleotide + H2O ⇌ 2 H+ + Nicotinamide adenine dinucleotide - reduced + 4-Hydroxybenzoate in the cytosol. 4-hydroxybenzaldehyde dehydrogenase (EC 1.2.1.28, 1.2.1.64), encoded by lp_3092.
- ATP C10H12N5O13P3 + 4-Hydroxybenzoate + Coenzyme A → 4 hydroxybenoyl CoA C28H36N7O18P3S + AMP C10H12N5O7P + Diphosphate in the cytosol. 4-hydroxybenzoate--coenzyme A ligase (EC 6.2.1.27), encoded by (lp_0578) or (lp_0581) or (lp_2019).
- Acetyl phosphate + H2O → H+ + Acetate + Phosphate in the cytosol. Acylphosphatase (2) (EC 3.6.1.7), encoded by lp_1554.

Subsystem: map00627